Transport, periplasmatic in Escherichia coli STEC 7v (part 6 of 6)
Subsystem of AGORA2 Escherichia coli STEC 7v, a genome-scale metabolic model of Escherichia coli STEC 7v, version 2.01. It holds 1140 reactions.

reaction | equation | compartment | EC | gene rule | PMID
Glucuronate transport in via proton symport SCH 488128, periplasmatic | proton [periplasm] + SCH 488128 [periplasm] → proton [cytosol] + SCH 488128 [cytosol] | several | - | - | -
SCH 57871 Glucuronide diffusion extracellular to periplasm | SCH 57871 Glucuronide [extracellular space] ⇌ SCH 57871 Glucuronide [periplasm] | several | - | - | -
Glucuronate transport in via proton symport SCH 57871 Glucuronide, periplasmatic | proton [periplasm] + SCH 57871 Glucuronide [periplasm] → proton [cytosol] + SCH 57871 Glucuronide [cytosol] | several | - | - | -
beta-glucuronidase reaction product export SCH 57871, periplasmatic | SCH 57871 [cytosol] → SCH 57871 [periplasm] | several | - | - | -
SCH 57871 diffusion extracellular to periplasm | SCH 57871 [extracellular space] ⇌ SCH 57871 [periplasm] | several | - | - | -
selenite diffusion extracellular to periplasm | selenite [extracellular space] ⇌ selenite [periplasm] | several | - | - | -
selenate diffusion extracellular to periplasm | selenate [extracellular space] ⇌ selenate [periplasm] | several | - | - | -
D-serine diffusion extracellular to periplasm | D-serine [extracellular space] ⇌ D-serine [periplasm] | several | - | - | -
d_Serine transport via proton symport, periplasmatic | proton [periplasm] + D-serine [periplasm] ⇌ proton [cytosol] + D-serine [cytosol] | several | - | - | -
L-serine diffusion extracellular to periplasm | L-serine [extracellular space] ⇌ L-serine [periplasm] | several | - | - | -
Major Facilitator (Mfs) Tcdb:2.A.18.8.1, periplasmatic | proton [periplasm] + L-serine [periplasm] → proton [cytosol] + L-serine [cytosol] | several | - | - | -
Major Facilitator (Mfs) Tcdb:2.A.1.44.1, periplasmatic | L-serine [periplasm] ⇌ L-serine [cytosol] | several | - | - | -
Nw 1689 Acyl Glucuronide diffusion extracellular to periplasm | Nw 1689 Acyl Glucuronide [extracellular space] ⇌ Nw 1689 Acyl Glucuronide [periplasm] | several | - | - | -
Glucuronate transport in via proton symport Nw 1689 Acyl Glucuronide, periplasmatic | proton [periplasm] + Nw 1689 Acyl Glucuronide [periplasm] → proton [cytosol] + Nw 1689 Acyl Glucuronide [cytosol] | several | - | - | -
beta-glucuronidase reaction product export Nw 1689 (N-Dealkylated Safinamide), periplasmatic | Nw 1689 (N-Dealkylated Safinamide) [cytosol] → Nw 1689 (N-Dealkylated Safinamide) [periplasm] | several | - | - | -
Nw 1689 (N-Dealkylated Safinamide) diffusion extracellular to periplasm | Nw 1689 (N-Dealkylated Safinamide) [extracellular space] ⇌ Nw 1689 (N-Dealkylated Safinamide) [periplasm] | several | - | - | -
Sulfathiazole Glucuronide diffusion extracellular to periplasm | Sulfathiazole Glucuronide [extracellular space] ⇌ Sulfathiazole Glucuronide [periplasm] | several | - | - | -
Glucuronate transport in via proton symport Sulfathiazole Glucuronide, periplasmatic | proton [periplasm] + Sulfathiazole Glucuronide [periplasm] → proton [cytosol] + Sulfathiazole Glucuronide [cytosol] | several | - | - | -
beta-glucuronidase reaction product export Sulfathiazole, periplasmatic | Sulfathiazole [cytosol] → Sulfathiazole [periplasm] | several | - | - | -
Sulfathiazole diffusion extracellular to periplasm | Sulfathiazole [extracellular space] ⇌ Sulfathiazole [periplasm] | several | - | - | -
Siroheme diffusion extracellular to periplasm | Siroheme [extracellular space] ⇌ Siroheme [periplasm] | several | - | - | -
Siroheme transport via ABC system, periplasmatic | ATP [cytosol] + Water [cytosol] + Siroheme [periplasm] → ADP [cytosol] + proton [cytosol] + hydrogenphosphate [cytosol] + Siroheme [cytosol] | several | - | - | -
simvastatin-acyl-glucuronide diffusion extracellular to periplasm | simvastatin-acyl-glucuronide [extracellular space] ⇌ simvastatin-acyl-glucuronide [periplasm] | several | - | - | -
Glucuronate transport in via proton symport simvastatin-acyl-glucuronide, periplasmatic | proton [periplasm] + simvastatin-acyl-glucuronide [periplasm] → proton [cytosol] + simvastatin-acyl-glucuronide [cytosol] | several | - | - | -
2-Sulfamoylacetylphenol Glucuronide diffusion extracellular to periplasm | 2-Sulfamoylacetylphenol Glucuronide [extracellular space] ⇌ 2-Sulfamoylacetylphenol Glucuronide [periplasm] | several | - | - | -
Glucuronate transport in via proton symport 2-Sulfamoylacetylphenol Glucuronide, periplasmatic | proton [periplasm] + 2-Sulfamoylacetylphenol Glucuronide [periplasm] → proton [cytosol] + 2-Sulfamoylacetylphenol Glucuronide [cytosol] | several | - | - | -
beta-glucuronidase reaction product export 2-Sulfamoylacetylphenol, periplasmatic | 2-Sulfamoylacetylphenol [cytosol] → 2-Sulfamoylacetylphenol [periplasm] | several | - | - | -
2-Sulfamoylacetylphenol diffusion extracellular to periplasm | 2-Sulfamoylacetylphenol [extracellular space] ⇌ 2-Sulfamoylacetylphenol [periplasm] | several | - | - | -
beta-glucuronidase reaction product export simvastatin dihydroxy acid form, periplasmatic | simvastatin dihydroxy acid form [cytosol] → simvastatin dihydroxy acid form [periplasm] | several | - | - | -
simvastatin dihydroxy acid form diffusion extracellular to periplasm | simvastatin dihydroxy acid form [extracellular space] ⇌ simvastatin dihydroxy acid form [periplasm] | several | - | - | -
SN38 glucuronide diffusion extracellular to periplasm | SN38 glucuronide [extracellular space] ⇌ SN38 glucuronide [periplasm] | several | - | - | -
Glucuronate transport in via proton symport SN38 glucuronide, periplasmatic | proton [periplasm] + SN38 glucuronide [periplasm] → proton [cytosol] + SN38 glucuronide [cytosol] | several | - | - | -
beta-glucuronidase reaction product export SN-38 (active metabolite of irinotecan), periplasmatic | SN-38 [cytosol] → SN-38 [periplasm] | several | - | - | -
SN-38 diffusion extracellular to periplasm | SN-38 [extracellular space] ⇌ SN-38 [periplasm] | several | - | - | -
sulfate diffusion extracellular to periplasm | sulfate [extracellular space] ⇌ sulfate [periplasm] | several | - | - | -
sulfate transport in via proton symport, periplasmatic | proton [periplasm] + sulfate [periplasm] ⇌ proton [cytosol] + sulfate [cytosol] | several | - | - | -
sulfate transport via ABC system, periplasmatic | ATP [cytosol] + Water [cytosol] + sulfate [periplasm] → ADP [cytosol] + proton [cytosol] + hydrogenphosphate [cytosol] + sulfate [cytosol] | several | 3.6.3.25 | - | -
Spermidine diffusion extracellular to periplasm | Spermidine [extracellular space] ⇌ Spermidine [periplasm] | several | - | - | -
spermidine transport via ABC system, periplasmatic | ATP [cytosol] + Water [cytosol] + Spermidine [periplasm] → ADP [cytosol] + proton [cytosol] + hydrogenphosphate [cytosol] + Spermidine [cytosol] | several | 3.6.3.31 | - | -
Sulfinpyrazone Glucuronide diffusion extracellular to periplasm | Sulfinpyrazone Glucuronide [extracellular space] ⇌ Sulfinpyrazone Glucuronide [periplasm] | several | - | - | -
Glucuronate transport in via proton symport Sulfinpyrazone Glucuronide, periplasmatic | proton [periplasm] + Sulfinpyrazone Glucuronide [periplasm] → proton [cytosol] + Sulfinpyrazone Glucuronide [cytosol] | several | - | - | -
Sulfinpyrazone Sulfone Glucuronide diffusion extracellular to periplasm | Sulfinpyrazone Sulfone Glucuronide [extracellular space] ⇌ Sulfinpyrazone Sulfone Glucuronide [periplasm] | several | - | - | -
Glucuronate transport in via proton symport Sulfinpyrazone Sulfone Glucuronide, periplasmatic | proton [periplasm] + Sulfinpyrazone Sulfone Glucuronide [periplasm] → proton [cytosol] + Sulfinpyrazone Sulfone Glucuronide [cytosol] | several | - | - | -
beta-glucuronidase reaction product export Sulfinpyrazone Sulfone, periplasmatic | Sulfinpyrazone Sulfone [cytosol] → Sulfinpyrazone Sulfone [periplasm] | several | - | - | -
Sulfinpyrazone Sulfone diffusion extracellular to periplasm | Sulfinpyrazone Sulfone [extracellular space] ⇌ Sulfinpyrazone Sulfone [periplasm] | several | - | - | -
beta-glucuronidase reaction product export Sulfinpyrazone, periplasmatic | Sulfinpyrazone [cytosol] → Sulfinpyrazone [periplasm] | several | - | - | -
Sulfinpyrazone diffusion extracellular to periplasm | Sulfinpyrazone [extracellular space] ⇌ Sulfinpyrazone [periplasm] | several | - | - | -
Sitagliptin M3 (Ether Glucuronide Conjugate Of A Hydroxylated Derivative) diffusion extracellular to periplasm | Sitagliptin M3 (Ether Glucuronide Conjugate Of A Hydroxylated Derivative) [extracellular space] ⇌ Sitagliptin M3 (Ether Glucuronide Conjugate Of A Hydroxylated Derivative) [periplasm] | several | - | - | -
Glucuronate transport in via proton symport Sitagliptin M3 (Ether Glucuronide Conjugate Of A Hydroxylated Derivative), periplasm... <Preview truncated at 128 characters> | proton [periplasm] + Sitagliptin M3 (Ether Glucuronide Conjugate Of A Hydroxylated Derivative) [periplasm] → proton [cytosol] + Sitagliptin M3 (Ether Glucuronide Conjugate Of A Hydroxylated Derivative) [cytosol] | several | - | - | -
Sitagliptin M4 (N-Carbomyl Glucuronide Conjugate) diffusion extracellular to periplasm | Sitagliptin M4 (N-Carbomyl Glucuronide Conjugate) [extracellular space] ⇌ Sitagliptin M4 (N-Carbomyl Glucuronide Conjugate) [periplasm] | several | - | - | -
Glucuronate transport in via proton symport Sitagliptin M4 (N-Carbomyl Glucuronide Conjugate), periplasmatic | proton [periplasm] + Sitagliptin M4 (N-Carbomyl Glucuronide Conjugate) [periplasm] → proton [cytosol] + Sitagliptin M4 (N-Carbomyl Glucuronide Conjugate) [cytosol] | several | - | - | -
beta-glucuronidase reaction product export Sitagliptin, periplasmatic | Sitagliptin [cytosol] → Sitagliptin [periplasm] | several | - | - | -
Sitagliptin diffusion extracellular to periplasm | Sitagliptin [extracellular space] ⇌ Sitagliptin [periplasm] | several | - | - | -
Sucrose diffusion extracellular to periplasm | Sucrose [extracellular space] ⇌ Sucrose [periplasm] | several | - | - | -
sucrose transport via PEP:Pyr PTS, periplasmatic | Phosphoenolpyruvate [cytosol] + Sucrose [periplasm] → Pyruvate [cytosol] + Sucrose 6-phosphate [cytosol] | several | - | - | -
sulfoacetate diffusion extracellular to periplasm | sulfoacetate [extracellular space] ⇌ sulfoacetate [periplasm] | several | - | - | -
sulfoacetate transport via ABC system, periplasmatic | ATP [cytosol] + Water [cytosol] + sulfoacetate [periplasm] → ADP [cytosol] + proton [cytosol] + hydrogenphosphate [cytosol] + sulfoacetate [cytosol] | several | - | - | -
S-4-Hydroxywarfarin Glucuronate diffusion extracellular to periplasm | S-4-Hydroxywarfarin Glucuronate [extracellular space] ⇌ S-4-Hydroxywarfarin Glucuronate [periplasm] | several | - | - | -
Glucuronate transport in via proton symport S-4-Hydroxywarfarin Glucuronate, periplasmatic | S-4-Hydroxywarfarin Glucuronate [periplasm] + proton [periplasm] → S-4-Hydroxywarfarin Glucuronate [cytosol] + proton [cytosol] | several | - | - | -
beta-glucuronidase reaction product export S-4-Hydroxywarfarin, periplasmatic | S-4-Hydroxywarfarin [cytosol] → S-4-Hydroxywarfarin [periplasm] | several | - | - | -
S-4-Hydroxywarfarin diffusion extracellular to periplasm | S-4-Hydroxywarfarin [extracellular space] ⇌ S-4-Hydroxywarfarin [periplasm] | several | - | - | -
S-6-Hydroxywarfarin Glucuronate diffusion extracellular to periplasm | S-6-Hydroxywarfarin Glucuronate [extracellular space] ⇌ S-6-Hydroxywarfarin Glucuronate [periplasm] | several | - | - | -
Glucuronate transport in via proton symport S-6-Hydroxywarfarin Glucuronate, periplasmatic | S-6-Hydroxywarfarin Glucuronate [periplasm] + proton [periplasm] → S-6-Hydroxywarfarin Glucuronate [cytosol] + proton [cytosol] | several | - | - | -
beta-glucuronidase reaction product export S-6-Hydroxywarfarin, periplasmatic | S-6-Hydroxywarfarin [cytosol] → S-6-Hydroxywarfarin [periplasm] | several | - | - | -
S-6-Hydroxywarfarin diffusion extracellular to periplasm | S-6-Hydroxywarfarin [extracellular space] ⇌ S-6-Hydroxywarfarin [periplasm] | several | - | - | -
D-Tagaturonate diffusion extracellular to periplasm | D-Tagaturonate [extracellular space] ⇌ D-Tagaturonate [periplasm] | several | - | - | -
D-Tagaturonate transport via ABC system, periplasmatic | ATP [cytosol] + Water [cytosol] + D-Tagaturonate [periplasm] → ADP [cytosol] + proton [cytosol] + hydrogenphosphate [cytosol] + D-Tagaturonate [cytosol] | several | - | - | -
N-(2-Methyl-3-Chlorophenyl)-Anthranilic Acid diffusion extracellular to periplasm | N-(2-Methyl-3-Chlorophenyl)-Anthranilic Acid [extracellular space] ⇌ N-(2-Methyl-3-Chlorophenyl)-Anthranilic Acid [periplasm] | several | - | - | -
Glucuronate transport in via proton symport N-(2-Methyl-3-Chlorophenyl)-Anthranilic Acid, periplasmatic | proton [periplasm] + N-(2-Methyl-3-Chlorophenyl)-Anthranilic Acid [periplasm] → proton [cytosol] + N-(2-Methyl-3-Chlorophenyl)-Anthranilic Acid [cytosol] | several | - | - | -
Taurine diffusion extracellular to periplasm | Taurine [extracellular space] ⇌ Taurine [periplasm] | several | - | - | -
taurine transport via ABC system, periplasmatic | ATP [cytosol] + Water [cytosol] + Taurine [periplasm] → ADP [cytosol] + proton [cytosol] + hydrogenphosphate [cytosol] + Taurine [cytosol] | several | 3.6.3.36 | - | -
Troglitazone Glucuronide diffusion extracellular to periplasm | Troglitazone Glucuronide [extracellular space] ⇌ Troglitazone Glucuronide [periplasm] | several | - | - | -
Glucuronate transport in via proton symport Troglitazone Glucuronide, periplasmatic | proton [periplasm] + Troglitazone Glucuronide [periplasm] → proton [cytosol] + Troglitazone Glucuronide [cytosol] | several | - | - | -
beta-glucuronidase reaction product export Troglitazone, periplasmatic | Troglitazone [cytosol] → Troglitazone [periplasm] | several | - | - | -
Troglitazone diffusion extracellular to periplasm | Troglitazone [extracellular space] ⇌ Troglitazone [periplasm] | several | - | - | -
Tetrahydrofolate secretion, periplasmatic | 5,6,7,8-Tetrahydrofolate [cytosol] → 5,6,7,8-Tetrahydrofolate [periplasm] | several | - | - | -
5,6,7,8-Tetrahydrofolate diffusion extracellular to periplasm | 5,6,7,8-Tetrahydrofolate [extracellular space] ⇌ 5,6,7,8-Tetrahydrofolate [periplasm] | several | - | - | -
Thiamin diffusion extracellular to periplasm | Thiamin [extracellular space] ⇌ Thiamin [periplasm] | several | - | - | -
thiamine transport via ABC system, periplasmatic | ATP [cytosol] + Water [cytosol] + Thiamin [periplasm] → ADP [cytosol] + proton [cytosol] + hydrogenphosphate [cytosol] + Thiamin [cytosol] | several | - | - | -
Thiamine export via diffusion, periplasmatic | Thiamin [cytosol] → Thiamin [periplasm] | several | - | - | -
L-threonine diffusion extracellular to periplasm | L-threonine [extracellular space] ⇌ L-threonine [periplasm] | several | - | - | -
L-threonine reversible transport via proton symport, periplasmatic | proton [periplasm] + L-threonine [periplasm] ⇌ proton [cytosol] + L-threonine [cytosol] | several | - | - | -
beta-glucuronidase reaction product export thiomethyl-sulphoxide-conjugate-acetaminophen, periplasmatic | thiomethyl-sulphoxide-conjugate-acetaminophen [cytosol] → thiomethyl-sulphoxide-conjugate-acetaminophen [periplasm] | several | - | - | -
thiomethyl-sulphoxide-conjugate-acetaminophen diffusion extracellular to periplasm | thiomethyl-sulphoxide-conjugate-acetaminophen [extracellular space] ⇌ thiomethyl-sulphoxide-conjugate-acetaminophen [periplasm] | several | - | - | -
Thymidine diffusion extracellular to periplasm | Thymidine [extracellular space] ⇌ Thymidine [periplasm] | several | - | - | -
Thymidine Transport in via Proton Symport Reversible, periplasmatic | proton [periplasm] + Thymidine [periplasm] ⇌ proton [cytosol] + Thymidine [cytosol] | several | - | - | -
Thymidine Transport in via Sodium Symport, periplasmatic | Sodium [periplasm] + Thymidine [periplasm] → Sodium [cytosol] + Thymidine [cytosol] | several | - | - | -
beta-glucuronidase reaction product export Tolfenamic Acid 1A, periplasmatic | Tolfenamic Acid 1A [cytosol] → Tolfenamic Acid 1A [periplasm] | several | - | - | -
Tolfenamic Acid 1A diffusion extracellular to periplasm | Tolfenamic Acid 1A [extracellular space] ⇌ Tolfenamic Acid 1A [periplasm] | several | - | - | -
beta-glucuronidase reaction product export Tolfenamic Acid 1B, periplasmatic | Tolfenamic Acid 1B [cytosol] → Tolfenamic Acid 1B [periplasm] | several | - | - | -
Tolfenamic Acid 1B diffusion extracellular to periplasm | Tolfenamic Acid 1B [extracellular space] ⇌ Tolfenamic Acid 1B [periplasm] | several | - | - | -
beta-glucuronidase reaction product export Tolfenamic Acid 1X, periplasmatic | Tolfenamic Acid 1X [cytosol] → Tolfenamic Acid 1X [periplasm] | several | - | - | -
Tolfenamic Acid 1X diffusion extracellular to periplasm | Tolfenamic Acid 1X [extracellular space] ⇌ Tolfenamic Acid 1X [periplasm] | several | - | - | -
beta-glucuronidase reaction product export Tolfenamic Acid 2A, periplasmatic | Tolfenamic Acid 2A [cytosol] → Tolfenamic Acid 2A [periplasm] | several | - | - | -
Tolfenamic Acid 2A diffusion extracellular to periplasm | Tolfenamic Acid 2A [extracellular space] ⇌ Tolfenamic Acid 2A [periplasm] | several | - | - | -
beta-glucuronidase reaction product export Tolfenamic Acid 2, periplasmatic | Tolfenamic Acid 2 [cytosol] → Tolfenamic Acid 2 [periplasm] | several | - | - | -
Tolfenamic Acid 2 diffusion extracellular to periplasm | Tolfenamic Acid 2 [extracellular space] ⇌ Tolfenamic Acid 2 [periplasm] | several | - | - | -
beta-glucuronidase reaction product export Tolfenamic Acid 3, periplasmatic | Tolfenamic Acid 3 [cytosol] → Tolfenamic Acid 3 [periplasm] | several | - | - | -
Tolfenamic Acid 3 diffusion extracellular to periplasm | Tolfenamic Acid 3 [extracellular space] ⇌ Tolfenamic Acid 3 [periplasm] | several | - | - | -
beta-glucuronidase reaction product export Tolfenamic Acid 4, periplasmatic | Tolfenamic Acid 4 [cytosol] → Tolfenamic Acid 4 [periplasm] | several | - | - | -
Tolfenamic Acid 4 diffusion extracellular to periplasm | Tolfenamic Acid 4 [extracellular space] ⇌ Tolfenamic Acid 4 [periplasm] | several | - | - | -
N-(2-Hydroxymethyl-3-Chlorophenyl)-Anthranilic Acid  diffusion extracellular to periplasm | N-(2-Hydroxymethyl-3-Chlorophenyl)-Anthranilic Acid [extracellular space] ⇌ N-(2-Hydroxymethyl-3-Chlorophenyl)-Anthranilic Acid [periplasm] | several | - | - | -
Glucuronate transport in via proton symport N-(2-Hydroxymethyl-3-Chlorophenyl)-Anthranilic Acid, periplasmatic | proton [periplasm] + N-(2-Hydroxymethyl-3-Chlorophenyl)-Anthranilic Acid [periplasm] → proton [cytosol] + N-(2-Hydroxymethyl-3-Chlorophenyl)-Anthranilic Acid [cytosol] | several | - | - | -
N-(2-Hydroxymethyl-3-Chloro-4-Hydroxyphenyl)-Anthranilic Acid  diffusion extracellular to periplasm | N-(2-Hydroxymethyl-3-Chloro-4-Hydroxyphenyl)-Anthranilic Acid [extracellular space] ⇌ N-(2-Hydroxymethyl-3-Chloro-4-Hydroxyphenyl)-Anthranilic Acid [periplasm] | several | - | - | -
Glucuronate transport in via proton symport N-(2-Hydroxymethyl-3-Chloro-4-Hydroxyphenyl)-Anthranilic Acid, periplasmatic | proton [periplasm] + N-(2-Hydroxymethyl-3-Chloro-4-Hydroxyphenyl)-Anthranilic Acid [periplasm] → proton [cytosol] + N-(2-Hydroxymethyl-3-Chloro-4-Hydroxyphenyl)-Anthranilic Acid [cytosol] | several | - | - | -
N-(2-Formyl-3-Chlorophenyl) Anthranilic Acid  diffusion extracellular to periplasm | N-(2-Formyl-3-Chlorophenyl) Anthranilic Acid [extracellular space] ⇌ N-(2-Formyl-3-Chlorophenyl) Anthranilic Acid [periplasm] | several | - | - | -
Glucuronate transport in via proton symport N-(2-Formyl-3-Chlorophenyl) Anthranilic Acid, periplasmatic | proton [periplasm] + N-(2-Formyl-3-Chlorophenyl) Anthranilic Acid [periplasm] → proton [cytosol] + N-(2-Formyl-3-Chlorophenyl) Anthranilic Acid [cytosol] | several | - | - | -
Tolfenamic Acid M4A diffusion extracellular to periplasm | Tolfenamic Acid M4A [extracellular space] ⇌ Tolfenamic Acid M4A [periplasm] | several | - | - | -
Glucuronate transport in via proton symport Tolfenamic Acid M4A, periplasmatic | proton [periplasm] + Tolfenamic Acid M4A [periplasm] → proton [cytosol] + Tolfenamic Acid M4A [cytosol] | several | - | - | -
N-(2-Methyl-3- Chloro-4-Hydroxyphenyl)-Anthranilic Acid  diffusion extracellular to periplasm | N-(2-Methyl-3- Chloro-4-Hydroxyphenyl)-Anthranilic Acid [extracellular space] ⇌ N-(2-Methyl-3- Chloro-4-Hydroxyphenyl)-Anthranilic Acid [periplasm] | several | - | - | -
Glucuronate transport in via proton symport N-(2-Methyl-3- Chloro-4-Hydroxyphenyl)-Anthranilic Acid, periplasmatic | proton [periplasm] + N-(2-Methyl-3- Chloro-4-Hydroxyphenyl)-Anthranilic Acid [periplasm] → proton [cytosol] + N-(2-Methyl-3- Chloro-4-Hydroxyphenyl)-Anthranilic Acid [cytosol] | several | - | - | -
Tolfenamic Acid M5A diffusion extracellular to periplasm | Tolfenamic Acid M5A [extracellular space] ⇌ Tolfenamic Acid M5A [periplasm] | several | - | - | -
Glucuronate transport in via proton symport Tolfenamic Acid M5A, periplasmatic | proton [periplasm] + Tolfenamic Acid M5A [periplasm] → proton [cytosol] + Tolfenamic Acid M5A [cytosol] | several | - | - | -
Tolfenamic Acid M5B diffusion extracellular to periplasm | Tolfenamic Acid M5B [extracellular space] ⇌ Tolfenamic Acid M5B [periplasm] | several | - | - | -
Glucuronate transport in via proton symport Tolfenamic Acid M5B, periplasmatic | proton [periplasm] + Tolfenamic Acid M5B [periplasm] → proton [cytosol] + Tolfenamic Acid M5B [cytosol] | several | - | - | -
N-(2-Methyl-3-Chloro-5-Hydroxyphenyl)-Anthranilic Acid  diffusion extracellular to periplasm | N-(2-Methyl-3-Chloro-5-Hydroxyphenyl)-Anthranilic Acid [extracellular space] ⇌ N-(2-Methyl-3-Chloro-5-Hydroxyphenyl)-Anthranilic Acid [periplasm] | several | - | - | -
Glucuronate transport in via proton symport N-(2-Methyl-3-Chloro-5-Hydroxyphenyl)-Anthranilic Acid, periplasmatic | proton [periplasm] + N-(2-Methyl-3-Chloro-5-Hydroxyphenyl)-Anthranilic Acid [periplasm] → proton [cytosol] + N-(2-Methyl-3-Chloro-5-Hydroxyphenyl)-Anthranilic Acid [cytosol] | several | - | - | -
beta-glucuronidase reaction product export N-(2-Methyl-3-Chloro-5-Hydroxyphenyl)-Anthranilic Acid, periplasmatic | N-(2-Methyl-3-Chloro-5-Hydroxyphenyl)-Anthranilic Acid [cytosol] → N-(2-Methyl-3-Chloro-5-Hydroxyphenyl)-Anthranilic Acid [periplasm] | several | - | - | -
N-(2-Carboxy-3-Chlorophenyl)-Anthranilic Acid  diffusion extracellular to periplasm | N-(2-Carboxy-3-Chlorophenyl)-Anthranilic Acid [extracellular space] ⇌ N-(2-Carboxy-3-Chlorophenyl)-Anthranilic Acid [periplasm] | several | - | - | -
Glucuronate transport in via proton symport N-(2-Carboxy-3-Chlorophenyl)-Anthranilic Acid, periplasmatic | proton [periplasm] + N-(2-Carboxy-3-Chlorophenyl)-Anthranilic Acid [periplasm] → proton [cytosol] + N-(2-Carboxy-3-Chlorophenyl)-Anthranilic Acid [cytosol] | several | - | - | -
N-(2-Methyl-3-Chloro-4-Metoxyphenyl)-Anthranilic Acid  diffusion extracellular to periplasm | N-(2-Methyl-3-Chloro-4-Metoxyphenyl)-Anthranilic Acid [extracellular space] ⇌ N-(2-Methyl-3-Chloro-4-Metoxyphenyl)-Anthranilic Acid [periplasm] | several | - | - | -
Glucuronate transport in via proton symport N-(2-Methyl-3-Chloro-4-Metoxyphenyl)-Anthranilic Acid, periplasmatic | proton [periplasm] + N-(2-Methyl-3-Chloro-4-Metoxyphenyl)-Anthranilic Acid [periplasm] → proton [cytosol] + N-(2-Methyl-3-Chloro-4-Metoxyphenyl)-Anthranilic Acid [cytosol] | several | - | - | -
beta-glucuronidase reaction product export Tolfenamic Acid, periplasmatic | Tolfenamic Acid [cytosol] → Tolfenamic Acid [periplasm] | several | - | - | -
Tolfenamic Acid diffusion extracellular to periplasm | Tolfenamic Acid [extracellular space] ⇌ Tolfenamic Acid [periplasm] | several | - | - | -
Telmisartan Glucuronide diffusion extracellular to periplasm | Telmisartan Glucuronide [extracellular space] ⇌ Telmisartan Glucuronide [periplasm] | several | - | - | -
Glucuronate transport in via proton symport Telmisartan Glucuronide, periplasmatic | proton [periplasm] + Telmisartan Glucuronide [periplasm] → proton [cytosol] + Telmisartan Glucuronide [cytosol] | several | - | - | -
beta-glucuronidase reaction product export Telmisartan, periplasmatic | Telmisartan [cytosol] → Telmisartan [periplasm] | several | - | - | -
Telmisartan diffusion extracellular to periplasm | Telmisartan [extracellular space] ⇌ Telmisartan [periplasm] | several | - | - | -
beta-glucuronidase reaction product export thiomethyl-conjugate-acetaminophen, periplasmatic | thiomethyl-conjugate-acetaminophen [cytosol] → thiomethyl-conjugate-acetaminophen [periplasm] | several | - | - | -
thiomethyl-conjugate-acetaminophen diffusion extracellular to periplasm | thiomethyl-conjugate-acetaminophen [extracellular space] ⇌ thiomethyl-conjugate-acetaminophen [periplasm] | several | - | - | -
Trimethylamine N-oxide diffusion extracellular to periplasm | Trimethylamine N-oxide [extracellular space] ⇌ Trimethylamine N-oxide [periplasm] | several | - | - | -
trimethylamine diffusion extracellular to periplasm | trimethylamine [extracellular space] ⇌ trimethylamine [periplasm] | several | - | - | -
Tolcapone N-Acetyl Amino Glucuronide diffusion extracellular to periplasm | Tolcapone N-Acetyl Amino Glucuronide [extracellular space] ⇌ Tolcapone N-Acetyl Amino Glucuronide [periplasm] | several | - | - | -
Glucuronate transport in via proton symport Tolcapone N-Acetyl Amino Glucuronide, periplasmatic | proton [periplasm] + Tolcapone N-Acetyl Amino Glucuronide [periplasm] → proton [cytosol] + Tolcapone N-Acetyl Amino Glucuronide [cytosol] | several | - | - | -
beta-glucuronidase reaction product export Tolcapone N-Acetyl Amino Metabolite, periplasmatic | Tolcapone N-Acetyl Amino Metabolite [cytosol] → Tolcapone N-Acetyl Amino Metabolite [periplasm] | several | - | - | -
Tolcapone N-Acetyl Amino Metabolite diffusion extracellular to periplasm | Tolcapone N-Acetyl Amino Metabolite [extracellular space] ⇌ Tolcapone N-Acetyl Amino Metabolite [periplasm] | several | - | - | -
Tolcapone Amine Glucuronide diffusion extracellular to periplasm | Tolcapone Amine Glucuronide [extracellular space] ⇌ Tolcapone Amine Glucuronide [periplasm] | several | - | - | -
Glucuronate transport in via proton symport Tolcapone Amine Glucuronide, periplasmatic | proton [periplasm] + Tolcapone Amine Glucuronide [periplasm] → proton [cytosol] + Tolcapone Amine Glucuronide [cytosol] | several | - | - | -
beta-glucuronidase reaction product export Tolcapone Amine Derivative, periplasmatic | Tolcapone Amine Derivative [cytosol] → Tolcapone Amine Derivative [periplasm] | several | - | - | -
Tolcapone Amine Derivative diffusion extracellular to periplasm | Tolcapone Amine Derivative [extracellular space] ⇌ Tolcapone Amine Derivative [periplasm] | several | - | - | -
Tolcapone 3-Beta-D-Glucuronide diffusion extracellular to periplasm | Tolcapone 3-Beta-D-Glucuronide [extracellular space] ⇌ Tolcapone 3-Beta-D-Glucuronide [periplasm] | several | - | - | -
Glucuronate transport in via proton symport Tolcapone 3-Beta-D-Glucuronide, periplasmatic | proton [periplasm] + Tolcapone 3-Beta-D-Glucuronide [periplasm] → proton [cytosol] + Tolcapone 3-Beta-D-Glucuronide [cytosol] | several | - | - | -
beta-glucuronidase reaction product export Tolcapone?Ñ?è, periplasmatic | Tolcapone [cytosol] → Tolcapone [periplasm] | several | - | - | -
Tolcapone?Ñ?è diffusion extracellular to periplasm | Tolcapone [extracellular space] ⇌ Tolcapone [periplasm] | several | - | - | -
beta-glucuronidase reaction product export Tempol Hydroxylamine, periplasmatic | Tempol Hydroxylamine [cytosol] → Tempol Hydroxylamine [periplasm] | several | - | - | -
Tempol Hydroxylamine diffusion extracellular to periplasm | Tempol Hydroxylamine [extracellular space] ⇌ Tempol Hydroxylamine [periplasm] | several | - | - | -
Tempol 1-O-Glucuronide And 4-O-Glucoside diffusion extracellular to periplasm | Tempol 1-O-Glucuronide And 4-O-Glucoside [extracellular space] ⇌ Tempol 1-O-Glucuronide And 4-O-Glucoside [periplasm] | several | - | - | -
Glucuronate transport in via proton symport Tempol 1-O-Glucuronide And 4-O-Glucoside, periplasmatic | proton [periplasm] + Tempol 1-O-Glucuronide And 4-O-Glucoside [periplasm] → proton [cytosol] + Tempol 1-O-Glucuronide And 4-O-Glucoside [cytosol] | several | - | - | -
Tempol 4-O-Glucuronide diffusion extracellular to periplasm | Tempol 4-O-Glucuronide [extracellular space] ⇌ Tempol 4-O-Glucuronide [periplasm] | several | - | - | -
Glucuronate transport in via proton symport Tempol 4-O-Glucuronide, periplasmatic | proton [periplasm] + Tempol 4-O-Glucuronide [periplasm] → proton [cytosol] + Tempol 4-O-Glucuronide [cytosol] | several | - | - | -
beta-glucuronidase reaction product export Tempol 4-O-Glucoside, periplasmatic | Tempol 4-O-Glucoside [cytosol] → Tempol 4-O-Glucoside [periplasm] | several | - | - | -
Tempol 4-O-Glucoside diffusion extracellular to periplasm | Tempol 4-O-Glucoside [extracellular space] ⇌ Tempol 4-O-Glucoside [periplasm] | several | - | - | -
Trehalose diffusion extracellular to periplasm | Trehalose [extracellular space] ⇌ Trehalose [periplasm] | several | - | - | -
trehalose transport via PEP:Pyr PTS, periplasmatic | Phosphoenolpyruvate [cytosol] + Trehalose [periplasm] → Pyruvate [cytosol] + alpha,alpha-Trehalose 6-phosphate [cytosol] | several | 2.7.1.69 | - | -
L-tryptophan diffusion extracellular to periplasm | L-tryptophan [extracellular space] ⇌ L-tryptophan [periplasm] | several | - | - | -
L-tryptophan reversible transport via proton symport, periplasmatic | proton [periplasm] + L-tryptophan [periplasm] ⇌ proton [cytosol] + L-tryptophan [cytosol] | several | - | - | -
thiomethyl-sulphoxide-acetaminophen-glucuronide diffusion extracellular to periplasm | thiomethyl-sulphoxide-acetaminophen-glucuronide [extracellular space] ⇌ thiomethyl-sulphoxide-acetaminophen-glucuronide [periplasm] | several | - | - | -
Glucuronate transport in via proton symport thiomethyl-sulphoxide-acetaminophen-glucuronide, periplasmatic | proton [periplasm] + thiomethyl-sulphoxide-acetaminophen-glucuronide [periplasm] → proton [cytosol] + thiomethyl-sulphoxide-acetaminophen-glucuronide [cytosol] | several | - | - | -
thiosulfate(2-) diffusion extracellular to periplasm | thiosulfate(2-) [extracellular space] ⇌ thiosulfate(2-) [periplasm] | several | - | - | -
thiosulfate transport via ABC system, periplasmatic | ATP [cytosol] + Water [cytosol] + thiosulfate(2-) [periplasm] → ADP [cytosol] + proton [cytosol] + hydrogenphosphate [cytosol] + thiosulfate(2-) [cytosol] | several | 3.6.3.25 | - | -
tetradecanoate (n-C14:0) diffusion extracellular to periplasm | tetradecanoate (n-C14:0) [extracellular space] ⇌ tetradecanoate (n-C14:0) [periplasm] | several | - | - | -
Tetradecanoate transport via proton symport, periplasmatic | proton [periplasm] + tetradecanoate (n-C14:0) [periplasm] → proton [cytosol] + tetradecanoate (n-C14:0) [cytosol] | several | - | - | -
L-tyrosine diffusion extracellular to periplasm | L-tyrosine [extracellular space] ⇌ L-tyrosine [periplasm] | several | - | - | -
L-tyrosine reversible transport via proton symport, periplasmatic | proton [periplasm] + L-tyrosine [periplasm] ⇌ proton [cytosol] + L-tyrosine [cytosol] | several | - | - | -
uracil diffusion extracellular to periplasm | uracil [extracellular space] ⇌ uracil [periplasm] | several | - | - | -
uracil transport in via proton symport, periplasmatic | proton [periplasm] + uracil [periplasm] → proton [cytosol] + uracil [cytosol] | several | - | - | -
Uridine diffusion extracellular to periplasm | Uridine [extracellular space] ⇌ Uridine [periplasm] | several | - | - | -
Uridine Transport in via Proton Symport Reversible, periplasmatic | proton [periplasm] + Uridine [periplasm] ⇌ proton [cytosol] + Uridine [cytosol] | several | - | - | -
Uridine Transport in via Sodium Symport, periplasmatic | Sodium [periplasm] + Uridine [periplasm] → Sodium [cytosol] + Uridine [cytosol] | several | - | - | -
L-valine diffusion extracellular to periplasm | L-valine [extracellular space] ⇌ L-valine [periplasm] | several | - | - | -
L-valine transport via ABC system, periplasmatic | ATP [cytosol] + Water [cytosol] + L-valine [periplasm] → ADP [cytosol] + proton [cytosol] + hydrogenphosphate [cytosol] + L-valine [cytosol] | several | - | - | -
L-valine reversible transport via proton symport, periplasmatic | proton [periplasm] + L-valine [periplasm] ⇌ proton [cytosol] + L-valine [cytosol] | several | - | - | -
Xanthine diffusion extracellular to periplasm | Xanthine [extracellular space] ⇌ Xanthine [periplasm] | several | - | - | -
xanthine transport in via proton symport, periplasmatic | proton [periplasm] + Xanthine [periplasm] → proton [cytosol] + Xanthine [cytosol] | several | - | - | -
xanthosine diffusion extracellular to periplasm | xanthosine [extracellular space] ⇌ xanthosine [periplasm] | several | - | - | -
Xanthosine transport via proton symport (periplasm), periplasmatic | proton [periplasm] + xanthosine [periplasm] ⇌ proton [cytosol] + xanthosine [cytosol] | several | - | - | -
aldehydo-D-xylose diffusion extracellular to periplasm | aldehydo-D-xylose [extracellular space] ⇌ aldehydo-D-xylose [periplasm] | several | - | - | -
D-xylose transport via ABC system, periplasmatic | ATP [cytosol] + Water [cytosol] + aldehydo-D-xylose [periplasm] → ADP [cytosol] + proton [cytosol] + hydrogenphosphate [cytosol] + aldehydo-D-xylose [cytosol] | several | - | - | -
D-Xylose Reversible Transport, periplasmatic | aldehydo-D-xylose [periplasm] ⇌ aldehydo-D-xylose [cytosol] | several | - | - | -
Zinc diffusion extracellular to periplasm | Zinc [extracellular space] ⇌ Zinc [periplasm] | several | - | - | -
zinc transport via ABC system, periplasmatic | ATP [cytosol] + Water [cytosol] + Zinc [periplasm] → ADP [cytosol] + proton [cytosol] + hydrogenphosphate [cytosol] + Zinc [cytosol] | several | 3.6.3.5 | - | -